One subsystem of Lactobacillus johnsonii strain UMNLJ21 (Tjmoutinho/Lactobacillus), a genome-scale metabolic model of Lactobacillus johnsonii: 6 reactions and 2 genes.
The model file names no subsystems; reactions are grouped by the subsystem or pathway that their identifiers have in BiGG, VMH, KEGG or MetaCyc, so a group may be only a fragment of its pathway.

reaction | equation | compartment | EC | gene rule | PMID
chenodeoxycholoyltaurine amidohydrolase | H2O + Taurochenodeoxycholate ⇌ Taurine + Chenodiol | cytosol | 3.5.1.24, 3.5.1.74 | 33959_._307_._peg_._409 | -
Taurocholate amidohydrolase | H2O + Taurocholate ⇌ Taurine + Cholate | cytosol | 3.5.1.24 | 33959_._307_._peg_._409 | -
Glycocholate amidohydrolase | H2O + Glycocholate ⇌ Glycine + Cholate | cytosol | 3.5.1.24 | 33959_._307_._peg_._409 | -
Glycochenodeoxycholate amidohydrolase | H2O + Glycochenodeoxycholate ⇌ Glycine + Chenodiol | cytosol | 3.5.1.24 | 33959_._307_._peg_._409 | -
3alpha,7alpha,12alpha-trihydroxy-5beta-cholanoyl-CoA:propanoyl-CoA C-acyltransferase | Propionyl-CoA + Choloyl-CoA ⇌ CoA + 3alpha,7alpha,12alpha-Trihydroxy-5beta-24-oxocholestanoyl-CoA | cytosol | 2.3.1.176 | 33959_._307_._peg_._967 | -
Propanoyl-CoA:acetyl-CoA C-acyltransferase | Propionyl-CoA + Chenodeoxycholoyl-CoA ⇌ CoA + 3alpha,7alpha-Dihydroxy-5beta-24-oxocholestanoyl-CoA | cytosol | 2.3.1.176 | 33959_._307_._peg_._967 | -

Subsystem: Primary bile acid biosynthesis